Arginine and proline metabolism in Bacteroides fragilis 638R
Subsystem of AGORA 1.03 Bacteroides fragilis 638R, a genome-scale metabolic model of Bacteroides fragilis 638R. It holds 23 reactions and 19 genes.

1. 5-deoxyadenosine nuclosidase (5DOAN)
   5-Deoxyadenosine + H2O => 5-deoxyribose + Adenine  (cytosol)

2. N-acetylornithine carbamoyltransferase (ACOCT)
   N(2)-acetyl-L-ornithine + Carbamoyl phosphate => N-Acetyl-L-citrulline + phosphate  (cytosol)
   Genes: 862962.26.peg.519

3. acetylornithine transaminase (ACOTA), EC 2.6.1.11
   N(2)-acetyl-L-ornithine + 2-Oxoglutarate <=> 2-acetamido-5-oxopentanoate + L-glutamate(1-)  (cytosol)
   Genes: 862962.26.peg.543

4. glutamate 5-kinase (GLU5K), EC 2.7.2.11
   ATP + L-glutamate(1-) => ADP + L-Glutamate 5-phosphate  (cytosol)
   Genes: 862962.26.peg.523

5. Glutamate-5-semialdehyde dehydrogenase, reversible (G5SDr)
   L-Glutamate 5-phosphate + H+ + NADPH <=> L-Glutamate 5-semialdehyde + NADP+ + phosphate  (cytosol)
   Genes: 862962.26.peg.522

6. ornithine transacetylase (ORNTAC), EC 2.3.1.35
   N(2)-acetyl-L-ornithine + L-glutamate(1-) <=> N-acetyl-L-glutamate(2-) + Ornithine  (cytosol)
   Genes: 862962.26.peg.380

7. acetylglutamate kinase (ACGK), EC 2.7.2.8
   N-acetyl-L-glutamate(2-) + ATP => N-acetyl-L-gamma-glutamyl phosphate(3-) + ADP  (cytosol)
   Genes: 862962.26.peg.189

8. putative succinylornthine synthesis (hypothetical reaction) (HYPSUCORNS)
   Ornithine + Succinate => H2O + N2-Succinyl-L-ornithine  (cytosol)

9. N-succinyl-L-ornithine transcarbamylase (SUCORNTC)
   Carbamoyl phosphate + N2-Succinyl-L-ornithine => phosphate + N-succinyl-L-citrulline  (cytosol)

10. N-succinyl-L-citrulline desuccinylase (spontaneous) (SUCCITRDSs)
   H2O + N-succinyl-L-citrulline => L-citrulline + H+ + Succinate  (cytosol)

11. Adenosylmethionine decarboxylase (ADMDCr)
   S-Adenosyl-L-methionine + H+ <=> S-Adenosylmethioninamine + CO2  (cytosol)

12. arginine decarboxylase (ARGDC), EC 4.1.1.19
   L-argininium(1+) + H+ => agmatinium(2+) + CO2  (cytosol)
   Genes: 862962.26.peg.188

13. Agmantine deiminase (AGMD)
   agmatinium(2+) + H2O => N-Carbamoylputrescine + Ammonium  (cytosol)
   Genes: 862962.26.peg.2484

14. N-Carbamoylputrescine amidase (NCPTRCA)
   H2O + 2 H+ + N-Carbamoylputrescine => CO2 + Ammonium + Putrescine  (cytosol)
   Genes: 862962.26.peg.2483

15. L-Erythro-4-Hydroxyglutamate:2-Oxoglutarate Aminotransferase (EHGLAT), EC 2.6.1.23
   2-Oxoglutarate + erythro-4-hydroxy-L-glutamate(1-) => 4-hydroxy-2-oxoglutarate(2-) + L-glutamate(1-)  (cytosol)
   Genes: 862962.26.peg.2215 or 862962.26.peg.3948 or 862962.26.peg.4470 or 862962.26.peg.609 or 862962.26.peg.1611

16. 2-dehydro-3-deoxy-phosphogluconate aldolase (DDPGA), EC 4.1.3.16, 4.1.3.42
   4-hydroxy-2-oxoglutarate(2-) <=> glyoxylate + pyruvate  (cytosol)
   Genes: 862962.26.peg.2806 and 862962.26.peg.2806

17. methylthioadenosine nucleosidase (MTAN), EC 3.2.2.16, 3.2.2.9
   5-Methylthioadenosine + H2O => 5-Methylthio-D-ribose + Adenine  (cytosol)
   Genes: 862962.26.peg.3558 and 862962.26.peg.3558

18. L-ProlineNADP+ 5-oxidoreductase (P5CRyr)
   NADP+ + L-proline <=> 1-Pyrroline-5-carboxylate + 2 H+ + NADPH  (cytosol)
   Genes: 862962.26.peg.542

19. L-ProlineNAD+ 5-Oxidoreductase (PRO1x), EC 1.5.1.2, 1.5.99.8
   NAD+ + L-proline => 1-Pyrroline-5-carboxylate + 2 H+ + NADH  (cytosol)
   Genes: 862962.26.peg.542

20. Proline Dehydrogenase (PROD2), EC 1.5.-.-, 1.5.99.8
   FAD + L-proline => 1-Pyrroline-5-carboxylate + FADH2 + H+  (cytosol)
   Genes: 862962.26.peg.3756

21. Proline dehydrogenase (trans-4-Hydroxy-L-proline) (PROD3)
   trans-4-hydroxy-L-proline + FAD <=> L-1-Pyrroline-3-hydroxy-5-carboxylate + FADH2 + H+  (cytosol)
   Genes: 862962.26.peg.3756

22. Spermidine acetyltransferase (SPMDAT1), EC 2.3.1.57
   Acetyl-CoA + Spermidine => N(1)-acetylspermidinium(2+) + CoA + H+  (cytosol)
   Genes: 862962.26.peg.2213

23. Spermidine acetyltransferase (N8) (SPMDAT2), EC 2.3.1.57, 2.6.1.29
   Acetyl-CoA + Spermidine => CoA + H+ + N(8)-acetylspermidinium(2+)  (cytosol)
   Genes: 862962.26.peg.2213